SRR9275336.asm1 (Gibbons-Lab/2021_microbiome_course_data): Anaplerotic Reactions
Organism: an organism or community that the file does not name
4 reactions and 5 genes.
The model file names no subsystems; reactions are grouped by the subsystem or pathway that their identifiers have in BiGG, VMH, KEGG or MetaCyc, so a group may be only a fragment of its pathway.

- L-Malate + NADP+ => CO2 + NADPH + Pyruvate in the cytosol. Malic enzyme (NADP) (EC 1.1.1.40), encoded by k141_41_14.
- H2O + Diphosphate => H+ + 2 Phosphate in the cytosol. Inorganic diphosphatase (EC 3.6.1.1), encoded by k141_66_151 or k141_77_111 or k141_95_203.
- H2O + Inorganic triphosphate => H+ + Phosphate + Diphosphate in the cytosol. Inorganic triphosphatase (EC 3.6.1.25), encoded by k141_66_151 or k141_95_203.
- CO2 + H2O + Phosphoenolpyruvate => H+ + Oxaloacetate + Phosphate in the cytosol. Phosphoenolpyruvate carboxylase (EC 4.1.1.31), encoded by k141_20_46.

Genes: k141_41_14, k141_66_151, k141_77_111, k141_95_203, k141_20_46